2015_07_20_model (marichards/methanococcus): Thiamin Biosynthesis
Organism: an organism or community that the file does not name
6 reactions and 4 genes.

1. ATP:4-amino-5-hydroxymethyl-2-methylpyrimidine 5-phosphotransferase, EC 2.7.1.49
   ATP + Toxopyrimidine <=> ADP + 4-Amino-5-phosphomethyl-2-methylpyrimidine  (cytosol)
   Genes: mmp1639

2. ATP:4-amino-2-methyl-5-phosphomethylpyrimidine phosphotransferase, EC 2.7.4.7
   ATP + 4-Amino-5-phosphomethyl-2-methylpyrimidine <=> ADP + 4-Amino-2-methyl-5-diphosphomethylpyrimidine  (cytosol)
   Genes: mmp1639

3. 2-Methyl-4-amino-5-hydroxymethylpyrimidine-diphosphate:4-methyl-5-, EC 2.5.1.3
   H + 4-Amino-2-methyl-5-diphosphomethylpyrimidine + 4-Methyl-5-2-phosphoethyl-thiazole <=> PPi + Thiamine_phosphate  (cytosol)
   Genes: mmp1139

4. ATP:thiamin-phosphate phosphotransferase, EC 2.7.4.16
   ATP + Thiamine_phosphate <=> ADP + TPP  (cytosol)
   Genes: mmp1124

5. ATP:4-methyl-5-(2-hydroxyethyl)-thiazole 2-phosphotransferase, EC 2.7.1.50
   ATP + 4-Methyl-5-2-hydroxyethyl-thiazole <=> ADP + 4-Methyl-5-2-phosphoethyl-thiazole  (cytosol)
   Genes: mmp1138

6. ATP:thiamine phosphotransferase, EC 2.7.1.89
   ATP + Thiamin => ADP + Thiamine_phosphate  (cytosol)

Genes: mmp1639, mmp1139, mmp1124, mmp1138